One subsystem of AGORA2 Porphyromonadaceae nov ERR2221201, a genome-scale metabolic model of Porphyromonadaceae nov ERR2221201, version 2.01: 4 reactions and 3 genes.
Reactions are grouped by the subsystem they have in other AGORA2 strains.

- Dimethylallyl diphosphate + Isopentenyl diphosphate → Geranyl diphosphate + Diphosphate in the cytoplasm. Dimethylallyltranstransferase (EC 2.5.1.1), encoded by unknown genes and ERR2221201.contigs.RAST.CDS.2392.
- Geranyl diphosphate + Isopentenyl diphosphate → Farnesyl diphosphate + Diphosphate in the cytoplasm. Geranyltranstransferase (EC 2.5.1.10), encoded by unknown gene and ERR2221201.contigs.RAST.CDS.2392 and unknown genes.
- Farnesyl diphosphate + Isopentenyl diphosphate → 2-trans,6-trans,10-trans-geranylgeranyl diphosphate(3-) + Diphosphate in the cytoplasm. Farnesyltranstransferase (EC 2.5.1.29), encoded by ERR2221201.contigs.RAST.CDS.2392.
- Farnesyl diphosphate + Isopentenyl diphosphate → Diphosphate + trans,trans,cis-Geranylgeranyl diphosphate in the cytoplasm. Farnesyltranstransferase (Trans, Trans, Cis-Geranylgeranyl Diphosphate-Generating) (EC 2.5.1.-), encoded by ERR2221201.contigs.RAST.CDS.1464 or ERR2221201.contigs.RAST.CDS.1731.

Subsystem: Cholesterol metabolism